One subsystem of 120 (SBRG/bigg_models), a genome-scale metabolic model of an organism or community that the file does not name: 132 reactions and 49 genes.

- H+ + NADPH + Acetoacetyl-ACP <-> NADP+ + (3R)-3-Hydroxyacyl-[acyl-carrier protein] in the cytosol. 3-oxoacyl-[acyl-carrier-protein] reductase (n-C4:0) (EC 1.1.1.100), encoded by c1187.
- (3R)-3-Hydroxyacyl-[acyl-carrier protein] -> H2O + But-2-enoyl-[acyl-carrier protein] in the cytosol. 3-hydroxyacyl-[acyl-carrier-protein] dehydratase (n-C4:0) (EC 4.2.1.58), encoded by c1090 or c0217.
- But-2-enoyl-[acyl-carrier protein] + NADH + H+ -> Butyryl-ACP (n-C4:0ACP) + NAD+ in the cytosol. Enoyl-[acyl-carrier-protein] reductase (NADH) (n-C4:0) (EC 2.3.1.-), encoded by c1759.
- H+ + Malonyl-[acyl-carrier protein] + Butyryl-ACP (n-C4:0ACP) -> CO2 + 3-Oxohexanoyl-[acyl-carrier protein] + acyl carrier protein in the cytosol. 3-oxoacyl-[acyl-carrier-protein] synthase (n-C6:0) (EC 2.3.1.86), encoded by c1365 or c2869.
- NADPH + H+ + 3-Oxohexanoyl-[acyl-carrier protein] <-> NADP+ + (R)-3-Hydroxyhexanoyl-[acyl-carrier protein] in the cytosol. 3-oxoacyl-[acyl-carrier-protein] reductase (n-C6:0) (EC 1.1.1.100, 2.3.1.-, 2.3.1.85), encoded by c1187.
- (R)-3-Hydroxyhexanoyl-[acyl-carrier protein] -> H2O + trans-Hex-2-enoyl-[acyl-carrier protein] in the cytosol. 3-hydroxyacyl-[acyl-carrier-protein] dehydratase (n-C6:0) (EC 2.3.1.-, 2.3.1.85, 2.3.1.86), encoded by c1090 or c0217.
- H+ + NADH + trans-Hex-2-enoyl-[acyl-carrier protein] -> NAD+ + Hexanoyl-ACP (n-C6:0ACP) in the cytosol. Enoyl-[acyl-carrier-protein] reductase (NADH) (n-C6:0) (EC 2.3.1.-), encoded by c1759.
- Hexanoyl-ACP (n-C6:0ACP) + Malonyl-[acyl-carrier protein] + H+ -> CO2 + 3-Oxooctanoyl-[acyl-carrier protein] + acyl carrier protein in the cytosol. 3-oxoacyl-[acyl-carrier-protein] synthase (n-C8:0) (EC 2.3.1.86), encoded by c2869 or c1365.
- NADPH + H+ + 3-Oxooctanoyl-[acyl-carrier protein] <-> (R)-3-Hydroxyoctanoyl-[acyl-carrier protein] + NADP+ in the cytosol. 3-oxoacyl-[acyl-carrier-protein] reductase (n-C8:0) (EC 1.1.1.100, 2.3.1.-, 2.3.1.85), encoded by c1187.
- (R)-3-Hydroxyoctanoyl-[acyl-carrier protein] -> H2O + trans-Oct-2-enoyl-[acyl-carrier protein] in the cytosol. 3-hydroxyacyl-[acyl-carrier-protein] dehydratase (n-C8:0) (EC 2.3.1.-, 2.3.1.85, 2.3.1.86), encoded by c1090 or c0217.
- H+ + trans-Oct-2-enoyl-[acyl-carrier protein] + NADH -> NAD+ + Octanoyl-ACP (n-C8:0ACP) in the cytosol. Enoyl-[acyl-carrier-protein] reductase (NADH) (n-C8:0) (EC 2.3.1.-), encoded by c1759.
- Octanoyl-ACP (n-C8:0ACP) + Malonyl-[acyl-carrier protein] + H+ -> CO2 + acyl carrier protein + 3-Oxodecanoyl-[acyl-carrier protein] in the cytosol. 3-oxoacyl-[acyl-carrier-protein] synthase (n-C10:0) (EC 2.3.1.86), encoded by c2869 or c1365.
- NADPH + 3-Oxodecanoyl-[acyl-carrier protein] + H+ <-> (R)-3-Hydroxydecanoyl-[acyl-carrier protein] + NADP+ in the cytosol. 3-oxoacyl-[acyl-carrier-protein] reductase (n-C10:0) (EC 1.1.1.100, 2.3.1.-, 2.3.1.85), encoded by c1187.
- (R)-3-Hydroxydecanoyl-[acyl-carrier protein] -> H2O + trans-Dec-2-enoyl-[acyl-carrier protein] in the cytosol. 3-hydroxyacyl-[acyl-carrier-protein] dehydratase (n-C10:0) (EC 2.3.1.-, 2.3.1.85, 2.3.1.86), encoded by c1090 or c0217.
- trans-Dec-2-enoyl-[acyl-carrier protein] + H+ + NADH -> NAD+ + Decanoyl-ACP (n-C10:0ACP) in the cytosol. Enoyl-[acyl-carrier-protein] reductase (NADH) (n-C10:0) (EC 2.3.1.-), encoded by c1759.
- H+ + Decanoyl-ACP (n-C10:0ACP) + Malonyl-[acyl-carrier protein] -> CO2 + 3-Oxododecanoyl-[acyl-carrier protein] + acyl carrier protein in the cytosol. 3-oxoacyl-[acyl-carrier-protein] synthase (n-C12:0) (EC 2.3.1.86), encoded by c1365 or c2869.
- H+ + NADPH + 3-Oxododecanoyl-[acyl-carrier protein] <-> NADP+ + (R)-3-Hydroxydodecanoyl-[acyl-carrier protein] in the cytosol. 3-oxoacyl-[acyl-carrier-protein] reductase (n-C12:0) (EC 1.1.1.100, 2.3.1.-, 2.3.1.85), encoded by c1187.
- (R)-3-Hydroxydodecanoyl-[acyl-carrier protein] -> H2O + trans-Dodec-2-enoyl-[acyl-carrier protein] in the cytosol. 3-hydroxyacyl-[acyl-carrier-protein] dehydratase (n-C12:0) (EC 2.3.1.-, 2.3.1.85, 2.3.1.86), encoded by c0217 or c1090.
- H+ + NADH + trans-Dodec-2-enoyl-[acyl-carrier protein] -> NAD+ + Dodecanoyl-ACP (n-C12:0ACP) in the cytosol. Enoyl-[acyl-carrier-protein] reductase (NADH) (n-C12:0) (EC 2.3.1.-), encoded by c1759.
- H+ + Dodecanoyl-ACP (n-C12:0ACP) + Malonyl-[acyl-carrier protein] -> CO2 + acyl carrier protein + 3-Oxotetradecanoyl-[acyl-carrier protein] in the cytosol. 3-oxoacyl-[acyl-carrier-protein] synthase (n-C14:0) (EC 2.3.1.86), encoded by c2869 or c1365.
- NADPH + H+ + 3-Oxotetradecanoyl-[acyl-carrier protein] <-> (R)-3-Hydroxytetradecanoyl-[acyl-carrier protein] + NADP+ in the cytosol. 3-oxoacyl-[acyl-carrier-protein] reductase (n-C14:0) (EC 1.1.1.100, 2.3.1.-, 2.3.1.85), encoded by c1187.
- (R)-3-Hydroxytetradecanoyl-[acyl-carrier protein] -> H2O + trans-Tetradec-2-enoyl-[acyl-carrier protein] in the cytosol. 3-hydroxyacyl-[acyl-carrier-protein] dehydratase (n-C14:0) (EC 2.3.1.-, 2.3.1.85, 2.3.1.86), encoded by c1090 or c0217.
- H+ + NADH + trans-Tetradec-2-enoyl-[acyl-carrier protein] -> Myristoyl-ACP (n-C14:0ACP) + NAD+ in the cytosol. Enoyl-[acyl-carrier-protein] reductase (NADH) (n-C14:0) (EC 2.3.1.-), encoded by c1759.
- Myristoyl-ACP (n-C14:0ACP) + Malonyl-[acyl-carrier protein] + H+ -> CO2 + 3-Oxohexadecanoyl-[acyl-carrier protein] + acyl carrier protein in the cytosol. 3-oxoacyl-[acyl-carrier-protein] synthase (n-C16:0) (EC 2.3.1.86), encoded by c2869 or c1365.
- NADPH + 3-Oxohexadecanoyl-[acyl-carrier protein] + H+ <-> NADP+ + R-3-hydroxypalmitoyl-[acyl-carrier protein] in the cytosol. 3-oxoacyl-[acyl-carrier-protein] reductase (n-C16:0) (EC 1.1.1.100, 2.3.1.-, 2.3.1.85), encoded by c1187.
- R-3-hydroxypalmitoyl-[acyl-carrier protein] -> H2O + trans-Hexadec-2-enoyl-[acyl-carrier protein] in the cytosol. 3-hydroxyacyl-[acyl-carrier-protein] dehydratase (n-C16:0) (EC 2.3.1.-, 2.3.1.85, 2.3.1.86), encoded by c1090 or c0217.
- H+ + NADH + trans-Hexadec-2-enoyl-[acyl-carrier protein] -> NAD+ + Palmitoyl-ACP (n-C16:0ACP) in the cytosol. Enoyl-[acyl-carrier-protein] reductase (NADH) (n-C16:0) (EC 1.3.1.9), encoded by c1759.
- H+ + Malonyl-[acyl-carrier protein] + Palmitoyl-ACP (n-C16:0ACP) -> CO2 + 3-Oxooctadecanoyl-[acyl-carrier protein] + acyl carrier protein in the cytosol. 3-oxoacyl-[acyl-carrier-protein] synthase (n-C18:0) (EC 2.3.1.41), encoded by c1365 or c2869.
- NADPH + H+ + 3-Oxooctadecanoyl-[acyl-carrier protein] <-> NADP+ + (R)-3-Hydroxyoctadecanoyl-[acyl-carrier protein] in the cytosol. 3-oxoacyl-[acyl-carrier-protein] reductase (n-C18:0) (EC 1.1.1.100), encoded by c1187.
- (R)-3-Hydroxyoctadecanoyl-[acyl-carrier protein] -> trans-octadec-2-enoyl-[acyl-carrier protein] + H2O in the cytosol. 3-hydroxyacyl-[acyl-carrier-protein] dehydratase (n-C18:0) (EC 2.3.1.-, 4.2.1.-, 4.2.1.61), encoded by c1090 or c0217.
- H+ + NADH + trans-octadec-2-enoyl-[acyl-carrier protein] -> NAD+ + Octadecanoyl-ACP (n-C18:0ACP) in the cytosol. Enoyl-[acyl-carrier-protein] reductase (NADH) (n-C18:0) (EC 1.3.1.9), encoded by c1759.
- NADPH + trans-octadec-2-enoyl-[acyl-carrier protein] + H+ -> Octadecanoyl-ACP (n-C18:0ACP) + NADP+ in the cytosol. Enoyl-[acyl-carrier-protein] reductase (NADPH) (n-C18:0) (EC 1.3.1.10), encoded by c1759.
- ATP + tetradecanoate (n-C14:0) + acyl carrier protein -> Myristoyl-ACP (n-C14:0ACP) + AMP + Diphosphate in the cytosol. Acyl-[acyl-carrier-protein] synthetase (n-C14:0) (EC 6.2.1.20), encoded by c3431 and c1364.
- Myristoyl-ACP (n-C14:0ACP) + H2O -> H+ + tetradecanoate (n-C14:0) + acyl carrier protein in the cytosol. Fatty-acyl-ACP hydrolase (EC 3.1.2.14), encoded by c0514.
- ATP + tetradecenoate (n-C14:1) + acyl carrier protein -> cis-tetradec-7-enoyl-[acyl-carrier protein] (n-C14:1) + AMP + Diphosphate in the cytosol. Acyl-[acyl-carrier-protein] synthetase  (n-C14:1) (EC 6.2.1.20), encoded by c3431 and c1364.
- cis-tetradec-7-enoyl-[acyl-carrier protein] (n-C14:1) + Malonyl-[acyl-carrier protein] + H+ -> 3-oxo-cis-palm-9-eoyl-[acyl-carrier protein] + CO2 + acyl carrier protein in the cytosol. 3-oxoacyl-[acyl-carrier-protein] synthase (n-C16:1) (EC 2.3.1.41), encoded by c2869.
- 3-oxo-cis-palm-9-eoyl-[acyl-carrier protein] + NADPH + H+ -> (R)-3-hydroxy-cis-palm-9-eoyl-[acyl-carrier protein] + NADP+ in the cytosol. 3-oxoacyl-[acyl-carrier-protein] reductase (n-C16:1) (EC 1.1.1.100), encoded by c1187.
- (R)-3-hydroxy-cis-palm-9-eoyl-[acyl-carrier protein] -> H2O + trans-3-cis-9-palmitoleoyl-[acyl-carrier protein] in the cytosol. 3-hydroxyacyl-[acyl-carrier-protein] dehydratase (n-C16:1) (EC 4.2.1.61), encoded by c0217 or c1090.
- H+ + NADH + trans-3-cis-9-palmitoleoyl-[acyl-carrier protein] -> cis-hexadec-9-enoyl-[acyl-carrier protein] (n-C16:1) + NAD+ in the cytosol. Enoyl-[acyl-carrier-protein] reductase (NADH) (n-C16:1) (EC 1.3.1.9), encoded by c1759.
- H+ + cis-hexadec-9-enoyl-[acyl-carrier protein] (n-C16:1) + Malonyl-[acyl-carrier protein] -> CO2 + acyl carrier protein + 3-oxo-cis-vacc-11-enoyl-[acyl-carrier protein] in the cytosol. 3-oxoacyl-[acyl-carrier-protein] synthase (n-C18:1) (EC 2.3.1.179), encoded by c1365.
- NADPH + H+ + 3-oxo-cis-vacc-11-enoyl-[acyl-carrier protein] -> (R)-3-hydroxy-cis-vacc-11-enoyl-[acyl-carrier protein] + NADP+ in the cytosol. 3-oxoacyl-[acyl-carrier-protein] reductase (n-C18:1) (EC 1.1.1.100), encoded by c1187.
- (R)-3-hydroxy-cis-vacc-11-enoyl-[acyl-carrier protein] -> H2O + trans-3-cis-11-vacceoyl-[acyl-carrier protein] in the cytosol. 3-hydroxyacyl-[acyl-carrier-protein] dehydratase (n-C18:1) (EC 4.2.1.61), encoded by c1090 or c0217.
- H+ + trans-3-cis-11-vacceoyl-[acyl-carrier protein] + NADH -> NAD+ + cis-octadec-11-enoyl-[acyl-carrier protein] (n-C18:1) in the cytosol. Enoyl-[acyl-carrier-protein] reductase (NADH) (n-C18:1) (EC 1.3.1.9), encoded by c1759.
- NADPH + H+ + trans-3-cis-11-vacceoyl-[acyl-carrier protein] -> cis-octadec-11-enoyl-[acyl-carrier protein] (n-C18:1) + NADP+ in the cytosol. Enoyl-[acyl-carrier-protein] reductase (NADPH) (n-C18:1) (EC 1.3.1.10), encoded by c1759.
- ATP + acyl carrier protein + Hexadecanoate (n-C16:0) -> Palmitoyl-ACP (n-C16:0ACP) + AMP + Diphosphate in the cytosol. Acyl-[acyl-carrier-protein] synthetase  (n-C16:0) (EC 6.2.1.20), encoded by c3431 and c1364.
- H2O + Palmitoyl-ACP (n-C16:0ACP) -> H+ + Hexadecanoate (n-C16:0) + acyl carrier protein in the cytosol. Fatty-acyl-ACP hydrolase (EC 3.1.2.14), encoded by c0514.
- Hexadecenoate (n-C16:1) + ATP + acyl carrier protein -> cis-hexadec-9-enoyl-[acyl-carrier protein] (n-C16:1) + AMP + Diphosphate in the cytosol. Acyl-[acyl-carrier-protein] synthetase  (n-C16:1), encoded by c3431 and c1364.
- cis-hexadec-9-enoyl-[acyl-carrier protein] (n-C16:1) + H2O -> H+ + acyl carrier protein + Hexadecenoate (n-C16:1) in the cytosol. Fatty-acyl-ACP hydrolase (EC 3.1.2.14), encoded by c0514.
- octadecenoate (n-C18:1) + ATP + acyl carrier protein -> cis-octadec-11-enoyl-[acyl-carrier protein] (n-C18:1) + AMP + Diphosphate in the cytosol. Acyl-[acyl-carrier-protein] synthetase  (n-C18:1), encoded by c3431 and c1364.
- ATP + octadecanoate (n-C18:0) + acyl carrier protein -> Octadecanoyl-ACP (n-C18:0ACP) + AMP + Diphosphate in the cytosol. Acyl-[acyl-carrier-protein] synthetase  (n-C18:0) (EC 6.2.1.20), encoded by c3431 and c1364.
- Dodecanoate (n-C12:0) + ATP + acyl carrier protein -> Dodecanoyl-ACP (n-C12:0ACP) + AMP + Diphosphate in the cytosol. Acyl-[acyl-carrier-protein] synthetase  (n-C12:0) (EC 6.2.1.), encoded by c3431 and c1364.
- Dodecanoyl-ACP (n-C12:0ACP) + H2O -> Dodecanoate (n-C12:0) + H+ + acyl carrier protein in the cytosol. Fatty-acyl-ACP hydrolase (EC 3.1.2.21), encoded by c0514.
- Decanoate (n-C10:0) + ATP + acyl carrier protein -> AMP + Diphosphate + Decanoyl-ACP (n-C10:0ACP) in the cytosol. Acyl-[acyl-carrier-protein] synthetase  (n-C10:0) (EC 6.2.1.20), encoded by c3431 and c1364.
- H2O + Decanoyl-ACP (n-C10:0ACP) -> Decanoate (n-C10:0) + H+ + acyl carrier protein in the cytosol. Fatty-acyl-ACP hydrolase (EC 3.1.2.21), encoded by c0514.
- ATP + octanoate (n-C8:0) + acyl carrier protein -> Octanoyl-ACP (n-C8:0ACP) + AMP + Diphosphate in the cytosol. Acyl-[acyl-carrier-protein] synthetase  (n-C8:0) (EC 6.2.1.), encoded by c3431 and c1364.
- Octanoyl-ACP (n-C8:0ACP) + H2O -> acyl carrier protein + octanoate (n-C8:0) + H+ in the cytosol. Fatty-acyl-ACP hydrolase (EC 3.1.2.21), encoded by c0514.
- NADPH + trans-3-cis-9-palmitoleoyl-[acyl-carrier protein] + H+ -> NADP+ + cis-hexadec-9-enoyl-[acyl-carrier protein] (n-C16:1) in the cytosol. Enoyl-[acyl-carrier-protein] reductase (NADPH) (n-C16:1) (EC 1.3.1.10), encoded by c1759.
- H2O + cis-tetradec-7-enoyl-[acyl-carrier protein] (n-C14:1) -> H+ + tetradecenoate (n-C14:1) + acyl carrier protein in the cytosol. Fatty-acyl-ACP hydrolase (EC 3.1.2.14), encoded by c0514.
- H+ + NADPH + trans-Hexadec-2-enoyl-[acyl-carrier protein] -> NADP+ + Palmitoyl-ACP (n-C16:0ACP) in the cytosol. Enoyl-[acyl-carrier-protein] reductase (NADPH) (n-C16:0) (EC 1.3.1.10), encoded by c1759.
- NADPH + trans-Tetradec-2-enoyl-[acyl-carrier protein] + H+ -> Myristoyl-ACP (n-C14:0ACP) + NADP+ in the cytosol. Enoyl-[acyl-carrier-protein] reductase (NADPH) (n-C14:0) (EC 2.3.1.86), encoded by c1759.
- H+ + NADPH + trans-Dodec-2-enoyl-[acyl-carrier protein] -> Dodecanoyl-ACP (n-C12:0ACP) + NADP+ in the cytosol. Enoyl-[acyl-carrier-protein] reductase (NADPH) (n-C12:0) (EC 2.3.1.86), encoded by c1759.
- NADPH + H+ + trans-Dec-2-enoyl-[acyl-carrier protein] -> NADP+ + Decanoyl-ACP (n-C10:0ACP) in the cytosol. Enoyl-[acyl-carrier-protein] reductase (NADPH) (n-C10:0) (EC 2.3.1.86), encoded by c1759.
- trans-Dec-2-enoyl-[acyl-carrier protein] <-> cis-dec-3-enoyl-[acyl-carrier protein] (n-C10:1) in the cytosol. Trans-2-decenoyl-ACP isomerase, encoded by c1090.
- cis-dec-3-enoyl-[acyl-carrier protein] (n-C10:1) + Malonyl-[acyl-carrier protein] + H+ -> 3-oxo-cis-dodec-5-enoyl-[acyl-carrier protein] + CO2 + acyl carrier protein in the cytosol. 3-oxoacyl-[acyl-carrier-protein] synthase (n-C12:1) (EC 2.3.1.41), encoded by c2869.
- NADPH + H+ + 3-oxo-cis-dodec-5-enoyl-[acyl-carrier protein] -> NADP+ + (R)-3-hydroxy-cis-dodec-5-enoyl-[acyl-carrier protein] in the cytosol. 3-oxoacyl-[acyl-carrier-protein] reductase (n-C12:1) (EC 1.1.1.100), encoded by c1187.
- (R)-3-hydroxy-cis-dodec-5-enoyl-[acyl-carrier protein] -> trans-3-cis-5-dodecenoyl-[acyl-carrier protein] + H2O in the cytosol. 3-hydroxyacyl-[acyl-carrier-protein] dehydratase (n-C12:1) (EC 4.2.1.61), encoded by c0217 or c1090.
- trans-3-cis-5-dodecenoyl-[acyl-carrier protein] + H+ + NADH -> cis-dodec-5-enoyl-[acyl-carrier protein] (n-C12:1) + NAD+ in the cytosol. Enoyl-[acyl-carrier-protein] reductase (NADH) (n-C12:1) (EC 1.3.1.9), encoded by c1759.
- H+ + cis-dodec-5-enoyl-[acyl-carrier protein] (n-C12:1) + Malonyl-[acyl-carrier protein] -> CO2 + acyl carrier protein + 3-oxo-cis-myristol-7-eoyl-[acyl-carrier protein] in the cytosol. 3-oxoacyl-[acyl-carrier-protein] synthase (n-C14:1) (EC 2.3.1.41), encoded by c2869.
- NADPH + H+ + 3-oxo-cis-myristol-7-eoyl-[acyl-carrier protein] -> NADP+ + (R)-3-hydroxy-cis-myristol-7-eoyl-[acyl-carrier protein] in the cytosol. 3-oxoacyl-[acyl-carrier-protein] reductase (n-C14:1) (EC 1.1.1.100), encoded by c1187.
- (R)-3-hydroxy-cis-myristol-7-eoyl-[acyl-carrier protein] -> trans-3-cis-7-myristoleoyl-[acyl-carrier protein] + H2O in the cytosol. 3-hydroxyacyl-[acyl-carrier-protein] dehydratase (n-C14:1) (EC 4.2.1.61), encoded by c1090 or c0217.
- H+ + NADH + trans-3-cis-7-myristoleoyl-[acyl-carrier protein] -> cis-tetradec-7-enoyl-[acyl-carrier protein] (n-C14:1) + NAD+ in the cytosol. Enoyl-[acyl-carrier-protein] reductase (NADH) (n-C14:1) (EC 1.3.1.9), encoded by c1759.
- NADPH + trans-3-cis-7-myristoleoyl-[acyl-carrier protein] + H+ -> cis-tetradec-7-enoyl-[acyl-carrier protein] (n-C14:1) + NADP+ in the cytosol. Enoyl-[acyl-carrier-protein] reductase (NADPH) (n-C14:1) (EC 1.3.1.10), encoded by c1759.
- NADPH + trans-3-cis-5-dodecenoyl-[acyl-carrier protein] + H+ -> cis-dodec-5-enoyl-[acyl-carrier protein] (n-C12:1) + NADP+ in the cytosol. Enoyl-[acyl-carrier-protein] reductase (NADPH) (n-C12:1) (EC 1.3.1.10), encoded by c1759.
- NADPH + H+ + trans-Oct-2-enoyl-[acyl-carrier protein] -> NADP+ + Octanoyl-ACP (n-C8:0ACP) in the cytosol. Enoyl-[acyl-carrier-protein] reductase (NADPH) (n-C8:0) (EC 2.3.1.86), encoded by c1759.
- NADPH + H+ + trans-Hex-2-enoyl-[acyl-carrier protein] -> NADP+ + Hexanoyl-ACP (n-C6:0ACP) in the cytosol. Enoyl-[acyl-carrier-protein] reductase (NADPH) (n-C6:0) (EC 2.3.1.86), encoded by c1759.
- NADPH + H+ + But-2-enoyl-[acyl-carrier protein] -> NADP+ + Butyryl-ACP (n-C4:0ACP) in the cytosol. Enoyl-[acyl-carrier-protein] reductase (NADPH) (n-C4:0) (EC 2.3.1.86), encoded by c1759.
- 2 D-Alanine + ATP <-> H+ + Phosphate + D-Alanyl-D-alanine + ADP in the cytosol. D-alanine-D-alanine ligase (reversible) (EC 6.3.2.4), encoded by c0487 or c0110.
- UDP-N-acetylmuramoyl-L-alanyl-D-gamma-glutamyl-meso-2,6-diaminopimelate + D-Alanyl-D-alanine + ATP -> UDP-N-acetylmuramoyl-L-alanyl-D-glutamyl-meso-2,6-diaminopimeloyl-D-alanyl-D-alanine + Phosphate + ADP + H+ in the cytosol. UDP-N-acetylmuramoyl-L-alanyl-D-glutamyl-meso-2,6-diaminopimeloyl-D-alanyl-D-alanine synthetase (EC 6.3.2.10), encoded by c0104.
- Undecaprenyl phosphate + UDP-N-acetylmuramoyl-L-alanyl-D-glutamyl-meso-2,6-diaminopimeloyl-D-alanyl-D-alanine -> UMP + Undecaprenyl-diphospho-N-acetylmuramoyl-L-alanyl-D-glutamyl-meso-2,6-diaminopimeloyl-D-alanyl-D-alanine in the cytosol. Phospho-N-acetylmuramoyl-pentapeptide-transferase (meso-2,6-diaminopimelate) (EC 2.7.8.13), encoded by c0105.
- UDP-N-acetyl-D-glucosamine + Undecaprenyl-diphospho-N-acetylmuramoyl-L-alanyl-D-glutamyl-meso-2,6-diaminopimeloyl-D-alanyl-D-alanine -> H+ + Undecaprenyl-diphospho-N-acetylmuramoyl-(N-acetylglucosamine)-L-ala-D-glu-meso-2,6-diaminopimeloyl-D-ala-D-ala + UDP in the cytosol. UDP-N-acetylglucosamine-N-acetylmuramyl-(pentapeptide)pyrophosphoryl-undecaprenol N-acetylglucosamine transferase (EC 2.4.1.227), encoded by c0108.
- Ethanolamine -> Acetaldehyde + Ammonium in the cytosol. Ethanolamine ammonia-lyase (EC 4.3.1.7), encoded by c2974 and c2975.
- Decanoate (n-C10:0) [periplasm] + H+ [periplasm] + ATP [cytosol] + CoA [cytosol] -> Decanoyl-CoA (n-C10:0CoA) [cytosol] + AMP [cytosol] + Diphosphate [cytosol] + H+ [cytosol]. Fatty-acid-CoA ligase (decanoate transport via vectoral Co-A coupling), encoded by c2209 or c2097.
- H2O + Decanoyl-CoA (n-C10:0CoA) -> Decanoate (n-C10:0) + H+ + CoA in the cytosol. Fatty-acid-CoA thioesterase (decanoate) (EC 3.1.2.2), encoded by c0571.
- H+ [periplasm] + ATP [cytosol] + CoA [cytosol] + Dodecanoate (n-C12:0) [periplasm] -> H+ [cytosol] + AMP [cytosol] + Diphosphate [cytosol] + Dodecanoyl-CoA (n-C12:0CoA) [cytosol]. Fatty-acid-CoA ligase (dodecanoate transport via vectoral Co-A coupling), encoded by c2097 or c2209.
- H2O + Dodecanoyl-CoA (n-C12:0CoA) -> Dodecanoate (n-C12:0) + H+ + CoA in the cytosol. Fatty-acid-CoA thioesterase (dodecanoate) (EC 3.1.2.2), encoded by c0571.
- tetradecanoate (n-C14:0) [periplasm] + CoA [cytosol] + ATP [cytosol] + H+ [periplasm] -> Tetradecanoyl-CoA (n-C14:0CoA) [cytosol] + AMP [cytosol] + Diphosphate [cytosol] + H+ [cytosol]. Fatty-acid-CoA ligase (tetradecanoate transport via vectoral Co-A coupling), encoded by c2097 or c2209.
- H2O + Tetradecanoyl-CoA (n-C14:0CoA) -> H+ + tetradecanoate (n-C14:0) + CoA in the cytosol. Fatty-acid-CoA thioesterase (tetradecanoate) (EC 3.1.2.2), encoded by c0571.
- H+ [periplasm] + ATP [cytosol] + CoA [cytosol] + tetradecenoate (n-C14:1) [periplasm] -> H+ [cytosol] + AMP [cytosol] + Tetradecenoyl-CoA (n-C14:1CoA) [cytosol] + Diphosphate [cytosol]. Fatty-acid-CoA ligase (tetradecenoate transport via vectoral Co-A coupling), encoded by c2097 or c2209.
- Tetradecenoyl-CoA (n-C14:1CoA) + H2O -> H+ + tetradecenoate (n-C14:1) + CoA in the cytosol. Fatty-acid-CoA thioesterase (tetradecenoate), encoded by c0571.
- H+ [periplasm] + CoA [cytosol] + ATP [cytosol] + Hexadecanoate (n-C16:0) [periplasm] -> Palmitoyl-CoA (n-C16:0CoA) [cytosol] + H+ [cytosol] + Diphosphate [cytosol] + AMP [cytosol]. Fatty-acid-CoA ligase (hexadecanoate transport via vectoral Co-A coupling), encoded by c2097 or c2209.
- Palmitoyl-CoA (n-C16:0CoA) + H2O -> Hexadecanoate (n-C16:0) + CoA + H+ in the cytosol. Fatty-acid-CoA thioesterase (hexadecanoate) (EC 3.1.2.2, 3.1.2.22), encoded by c0571.
- H+ [periplasm] + Hexadecenoate (n-C16:1) [periplasm] + ATP [cytosol] + CoA [cytosol] -> Hexadecenoyl-CoA (n-C16:1CoA) [cytosol] + H+ [cytosol] + AMP [cytosol] + Diphosphate [cytosol]. Fatty-acid-CoA ligase (hexadecenoate transport via vectoral Co-A coupling), encoded by c2209 or c2097.
- Hexadecenoyl-CoA (n-C16:1CoA) + H2O -> Hexadecenoate (n-C16:1) + CoA + H+ in the cytosol. Fatty-acid-CoA thioesterase (hexadecenoate), encoded by c0571.
- octadecanoate (n-C18:0) [periplasm] + H+ [periplasm] + ATP [cytosol] + CoA [cytosol] -> AMP [cytosol] + Diphosphate [cytosol] + H+ [cytosol] + Stearoyl-CoA (n-C18:0CoA) [cytosol]. Fatty-acid-CoA ligase (octadecanoate transport via vectoral Co-A coupling), encoded by c2097 or c2209.
- Stearoyl-CoA (n-C18:0CoA) + H2O -> H+ + octadecanoate (n-C18:0) + CoA in the cytosol. Fatty-acid-CoA thioesterase (octadecanoate) (EC 3.1.2.2), encoded by c0571.
- ATP [cytosol] + octadecenoate (n-C18:1) [periplasm] + H+ [periplasm] + CoA [cytosol] -> H+ [cytosol] + AMP [cytosol] + Diphosphate [cytosol] + Octadecenoyl-CoA (n-C18:1CoA) [cytosol]. Fatty-acid-CoA ligase (octadecenoate transport via vectoral Co-A coupling), encoded by c2209 or c2097.
- Octadecenoyl-CoA (n-C18:1CoA) + H2O -> octadecenoate (n-C18:1) + H+ + CoA in the cytosol. Fatty-acid-CoA thioesterase (octadecenoate), encoded by c0571.
- ATP [cytosol] + Hexanoate (n-C6:0) [periplasm] + H+ [periplasm] + CoA [cytosol] -> H+ [cytosol] + Hexanoyl-CoA (n-C6:0CoA) [cytosol] + Diphosphate [cytosol] + AMP [cytosol]. Fatty-acid-CoA ligase (hexanoate transport via vectoral Co-A coupling), encoded by c2209 or c2097.
- Hexanoyl-CoA (n-C6:0CoA) + H2O -> H+ + Hexanoate (n-C6:0) + CoA in the cytosol. Fatty-acid-CoA thioesterase (hexanoate), encoded by c0571.
- H+ [periplasm] + ATP [cytosol] + CoA [cytosol] + octanoate (n-C8:0) [periplasm] -> Octanoyl-CoA (n-C8:0CoA) [cytosol] + AMP [cytosol] + Diphosphate [cytosol] + H+ [cytosol]. Fatty-acid-CoA ligase (octanoate transport via vectoral Co-A coupling), encoded by c2209 or c2097.
- H2O + Octanoyl-CoA (n-C8:0CoA) -> H+ + octanoate (n-C8:0) + CoA in the cytosol. Fatty-acid-CoA thioesterase (octanoate), encoded by c0571.
- Acetyl-CoA + D-Glucosamine 1-phosphate -> H+ + CoA + N-Acetyl-D-glucosamine 1-phosphate in the cytosol. Glucosamine-1-phosphate N-acetyltransferase (EC 2.3.1.157, 2.3.1.4), encoded by c4655.
- H+ + UTP + N-Acetyl-D-glucosamine 1-phosphate -> UDP-N-acetyl-D-glucosamine + Diphosphate in the cytosol. UDP-N-acetylglucosamine diphosphorylase (EC 2.7.7.23), encoded by c4655.
- UDP-N-acetyl-D-glucosamine + Undecaprenyl phosphate -> UMP + Undecaprenyl diphospho N-acetyl-glucosamine in the cytosol. UDP-N-acetylglucosamine:undecaprenylphosphate N-acetylglucosamine -1-phosphate transferase, encoded by c4704.
- Undecaprenyl diphospho N-acetyl-glucosamine + UDP-N-acetyl-D-mannosaminouronate -> Undecaprenyl-diphospho-N-acetylglucosamine-N-acetylmannosaminuronate + UDP + H+ in the cytosol. UDP-N-acetyl-D-mannosaminuronic acid transferase (EC 2.4.1.180), encoded by c4716.
- dTDP-4-acetamido-4,6-dideoxy-D-galactose + Undecaprenyl-diphospho-N-acetylglucosamine-N-acetylmannosaminuronate -> H+ + dTDP + Undecaprenyl-diphospho N-acetylglucosamine-N-acetylmannosaminuronate-N-acetamido-4,6-dideoxy-D-galactose in the cytosol. DTDP-N-4-acetamido-4,6-dideoxy-D-galactose transferase (EC 2.4.1.325), encoded by c4714.
- UDP-N-acetyl-D-glucosamine <-> UDP-N-acetyl-D-mannosamine in the cytosol. UDP-N-acetylglucosamine 2-epimerase (EC 5.1.3.14), encoded by c4706.
- UDP-N-acetyl-D-mannosamine + H2O + 2 NAD+ -> 3 H+ + 2 NADH + UDP-N-acetyl-D-mannosaminouronate in the cytosol. UDP-N-acetyl-D-mannosamine oxidoreductase (EC 1.1.1.336), encoded by c4707.
- UDP-N-acetyl-D-glucosamine + Phosphoenolpyruvate -> UDP-N-acetyl-3-O-(1-carboxyvinyl)-D-glucosamine + Phosphate in the cytosol. UDP-N-acetylglucosamine 1-carboxyvinyltransferase (EC 2.5.1.7), encoded by c3947.
- NADPH + H+ + UDP-N-acetyl-3-O-(1-carboxyvinyl)-D-glucosamine -> NADP+ + UDP-N-acetylmuramate in the cytosol. UDP-N-acetylenolpyruvoylglucosamine reductase (EC 1.3.1.98), encoded by c4931.
- L-Alanine + UDP-N-acetylmuramate + ATP -> H+ + UDP-N-acetylmuramoyl-L-alanine + ADP + Phosphate in the cytosol. UDP-N-acetylmuramoyl-L-alanine synthetase (EC 6.3.2.8), encoded by c0109.
- D-Glutamate + UDP-N-acetylmuramoyl-L-alanine + ATP -> UDP-N-acetylmuramoyl-L-alanyl-D-glutamate + Phosphate + ADP + H+ in the cytosol. UDP-N-acetylmuramoyl-L-alanyl-D-glutamate synthetase (EC 6.3.2.9), encoded by c0106.
- ATP + meso-2,6-Diaminoheptanedioate + UDP-N-acetylmuramoyl-L-alanyl-D-glutamate -> UDP-N-acetylmuramoyl-L-alanyl-D-gamma-glutamyl-meso-2,6-diaminopimelate + ADP + Phosphate + H+ in the cytosol. UDP-N-acetylmuramoyl-L-alanyl-D-glutamyl-meso-2,6-diaminopimelate synthetase (EC 6.3.2.13), encoded by c0103.
- dTTP + D-Glucose 1-phosphate + H+ -> dTDPglucose + Diphosphate in the cytosol. Glucose-1-phosphate thymidylyltransferase (EC 2.7.7.24), encoded by c4709.
- dTDPglucose -> H2O + dTDP-4-dehydro-6-deoxy-D-glucose in the cytosol. DTDPglucose 4,6-dehydratase (EC 4.2.1.46), encoded by c4708 or c4708.
- dTDP-4-dehydro-6-deoxy-D-glucose + L-Glutamate -> dTDP-4-amino-4,6-dideoxy-D-galactose + 2-Oxoglutarate in the cytosol. DTDP-4-amino-4,6-dideoxy-D-glucose transaminase (EC 2.6.1.59), encoded by c4711.
- Acetyl-CoA + dTDP-4-amino-4,6-dideoxy-D-galactose -> H+ + dTDP-4-acetamido-4,6-dideoxy-D-galactose + CoA in the cytosol. DTDP-4-amino-4,6-dideoxy-D-glucose acetyltransferase (EC 2.3.1.210), encoded by c4710.
- H+ + UTP + D-Glucose 1-phosphate -> UDPglucose + Diphosphate in the cytosol. UTP-glucose-1-phosphate uridylyltransferase (irreversible) (EC 2.7.7.64, 2.7.7.9), encoded by c1700.
- H2O + 2 NAD+ + UDPglucose -> UDP-D-glucuronate + 2 NADH + 3 H+ in the cytosol. UDPglucose 6-dehydrogenase (EC 1.1.1.22), encoded by c2555.
- D-Fructose 6-phosphate + L-Glutamine -> L-Glutamate + D-Glucosamine 6-phosphate in the cytosol. Glutamine-fructose-6-phosphate transaminase (EC 2.6.1.16), encoded by c4654.
- D-Glucosamine 1-phosphate <-> D-Glucosamine 6-phosphate in the cytosol. Phosphoglucosamine mutase (EC 5.4.2.10), encoded by c3932.
- D-Glutamate <-> L-Glutamate in the cytosol. Glutamate racemase (EC 5.1.1.3), encoded by c4930.
- H2O + 1D-myo-Inositol 1-phosphate -> myo-Inositol + Phosphate in the cytosol. Myo-inositol 1-phosphatase (EC 3.1.3.25), encoded by c3059.
- H2O + Undecaprenyl diphosphate -> H+ + Phosphate + Undecaprenyl phosphate in the cytosol. Undecaprenyl-diphosphatase, encoded by c0926 or c1747 or c3807.
- Undecaprenyl phosphate + uridine 5''-diphospho-{beta}-4-deoxy-4-amino-L-arabinose -> UDP + undecaprenyl phosphate-4-amino-4-deoxy-L-arabinose in the cytosol. Undecaprenyl phosphate 4-amino-4-deoxy L-arabinose synthase, encoded by c2796.
- H2O + Undecaprenyl diphosphate -> H+ + Undecaprenyl phosphate + Phosphate in the periplasm. Undecaprenyl-diphosphatase (periplasm), encoded by c1747 or c3807 or c0926.
- GDP-4-dehydro-6-deoxy-D-mannose -> GDP-4-oxo-L-fucose in the cytosol. GDP-4-dehydro-6-deoxy-D-mannose epimerase (EC 5), encoded by c2578.
- NADPH + H+ + GDP-4-oxo-L-fucose -> GDP-L-fucose + NADP+ in the cytosol. GDP-4-oxo-L-fucose reductase (EC 1.1.1.271), encoded by c2578.
- GDP-D-mannose + H2O -> H+ + GDP + D-Mannose in the cytosol. GDP-mannose mannosyl hydrolase, encoded by c2577.
- GDP-D-mannose + H2O -> GMP + 2 H+ + D-Mannose 1-phosphate in the cytosol. GDP-mannose phyrophosphatase (EC 3.6.1.-, 3.6.1.21), encoded by c2994.
- H+ + GDP + D-Mannose 1-phosphate -> GDP-D-mannose + Phosphate in the cytosol. Mannose-1-phosphate guanylyltransferase (GDP) (EC 2.7.7.22), encoded by c2575.
- GDP-D-mannose -> H2O + GDP-4-dehydro-6-deoxy-D-mannose in the cytosol. GDP-D-mannose dehydratase (EC 4.2.1.47), encoded by c2579.

Subsystem: Cell Envelope Biosynthesis